AGORA2 Staphylococcus aureus M0769, a genome-scale metabolic model of Staphylococcus aureus M0769: subsystems with one or two reactions

1. Salicylate hydroxylase (EC 1.14.13.1)
   1-Hydroxy-2-naphthoate + 2 H+ + NADH + O2 → 1,2-Naphthalenediol + CO2 + H2O + NAD+  (cytosol)
   Genes: U3C_RS15295
2. salicylate,NADH:oxygen oxidoreductase (1-hydroxylating, decarboxylating), EC 1.14.13.1
   H+ + NADH + O2 + Salicylic acid, o-Hydroxybenzoic acid → Catechol + CO2 + H2O + NAD+  (cytosol)
   Genes: U3C_RS15295
Subsystem: Polycyclic aromatic hydrocarbon degradation

1. 4-oxalocrotonate tautomerase, EC 5.3.2.6
   2-Hydroxymuconate ⇌ 4-Oxalocrotonate  (cytosol)
   Genes: U3C_RS10325
Subsystem: Benzoate degradation

1. 4-Hydroxy-L-threonine synthase, EC 4.2.3.1
   H2O + O-Phospho-4-hydroxy-L-threonine → 4-Hydroxy-L-threonine + phosphate  (cytosol)
   Genes: U3C_RS10165
2. Pyridoxine biosynthesis glutamine amidotransferase, EC 2.4.2.-
   Glyceraldehyde 3-phosphate + L-glutamine + D-ribulose 5-phosphate(2-) → L-glutamate + 3 H2O + H+ + phosphate + Pyridoxal 5-phosphate  (cytosol)
   Genes: U3C_RS06385 or U3C_RS06380
Subsystem: Vitamin B6 metabolism

1. 4-Nitrophenyl phosphate phosphohydrolase, EC 3.1.3.1, 3.1.3.2, 3.1.3.41
   4-nitrophenyl phosphate(2-) + H2O → H+ + phosphate + 4-Hydroxynitrobenzene, p-Nitrophenol  (cytosol)
   Genes: U3C_RS16885
2. Acylamide aminohydrolase, EC 3.5.1.4
   Benzamide + H2O → benzoate + Ammonium  (cytosol)
   Genes: U3C_RS13940
Subsystem: Aminobenzoate degradation

1. D-arabino-3-Hexulose 6-phosphate formaldehyde-lyase, EC 4.1.2.43
   formaldehyde + D-ribulose 5-phosphate(2-) ⇌ D-arabino-6-Phospho-hex-3-ulose  (cytosol)
   Genes: U3C_RS06635
2. 6-phospho-3-hexuloisomerase, EC 5.3.1.27
   D-arabino-6-Phospho-hex-3-ulose ⇌ D-Fructose 6-phosphate  (cytosol)
   Genes: U3C_RS06640
Subsystem: Methane metabolism

1. Cytochrome Cbb3 oxidase (Ubiquinol), EC 1.10.3.10
   4 H+ [cytosol] + 0.5 O2 [cytosol] + Ubiquinol-8 [cytosol] → H2O [cytosol] + 4 H+ [extracellular space] + Ubiquinone-8 [cytosol]
   Genes: 1158695.3.929_10.peg or 1158695.3.930_9.peg or 1158695.3.931_11.peg or 1158695.3.932_12.peg
2. Inorganic Diphosphatase, EC 3.6.1.1
   H2O + Diphosphate → H+ + 2 phosphate  (cytosol)
   Genes: U3C_RS13475
Subsystem: Oxidative phosphorylation

1. glutamyl-tRNA reductase, EC 1.2.1.70
   L-Glutamyl-tRNA(Glu) + H+ + NADPH → L-Glutamate 1-semialdehyde + NADP+ + tRNA (Glu)  (cytosol)
   Genes: U3C_RS11875
2. Glutamyl-tRNA synthetase, EC 6.1.1.17
   ATP + L-glutamate + tRNA (Glu) → AMP + L-Glutamyl-tRNA(Glu) + Diphosphate  (cytosol)
   Genes: U3C_RS06425
Subsystem: tRNA Charging

1. Carboxylic Acid Dissociation, EC 4.2.1.1
   CO2 + H2O ⇌ H+ + Bicarbonate  (cytosol)
Subsystem: Miscellaneous

1. Cystathionine Gamma-Lyase, EC 4.4.1.1
   H2O + selenomethionine ⇌ 2-Oxobutanoate + Methaneselenol + Ammonium  (cytosol)
   Genes: 1158695.3.382.peg
Subsystem: Selenoamino acid metabolism

1. isochorismatase, EC 3.3.2.1
   H2O + Isochorismate → 2,3-Dihydro-2,3-dihydroxybenzoate + Pyruvate  (cytosol)
   Genes: U3C_RS16975
Subsystem: Biosynthesis of siderophore group nonribosomal peptides

1. nitric oxide dioxygenase, EC 1.14.12.17
   NADH + 2 Nitric oxide + 2 O2 → H+ + NAD+ + 2 Nitrate  (cytosol)
   Genes: 1158695.3.184_88.peg
2. nitric oxide dioxygenase, EC 1.14.12.17
   NADPH + 2 Nitric oxide + 2 O2 → H+ + NADP+ + 2 Nitrate  (cytosol)
   Genes: 1158695.3.184_88.peg
Subsystem: Nitrogen metabolism

1. RE1944, EC 2.3.1.65
   ATP + Lipoate ⇌ lipoyl-AMP(1-) + Diphosphate  (cytosol)
   Genes: U3C_RS08670 or U3C_RS05400
Subsystem: Lipoate metabolism

1. sulfite reductase (NADPH2), EC 1.8.1.2
   5 H+ + 3 NADPH + Sulfite → 3 H2O + Hydrogen sulfide + 3 NADP+  (cytosol)
   Genes: 1158695.3.2523_15.peg
2. Thioredoxin reductase (EC 1.8.1.9)
   H+ + NADPH + Oxidized thioredoxin ⇌ NADP+ + Reduced thioredoxin  (cytosol)
   Genes: U3C_RS07590 or U3C_RS10885 or U3C_RS15630
Subsystem: Sulfur metabolism

1. Peptide-methionine thioredoxin-disulfide S-oxidoreductase
   H2O + Peptide-L-methionine + Oxidized thioredoxin ⇌ Peptide-L-methionine (R)-S-oxide + Reduced thioredoxin  (cytosol)
   Genes: U3C_RS10620
Subsystem: Others